Folate biosynthesis in Coraliomargarita akajimensis (strain DSM 45221 / IAM 15411 / JCM 23193 / KCTC 12865)
Subsystem of Path2Models BMID000000141557, a genome-scale metabolic model of Coraliomargarita akajimensis (strain DSM 45221 / IAM 15411 / JCM 23193 / KCTC 12865). It holds 24 reactions and 25 genes.
The model assigns no subsystems; reactions are grouped by the KEGG pathway of their KEGG reaction, so a group may be only a fragment of its pathway. Arrows are two-way because the pipeline did not curate directions.

1. dihydrofolate:NAD+ oxidoreductase (MNXR14999_i), EC 1.5.1.3
   H(+) + NADH(2-) + folate <-> dihydrofolate(2-) + NAD(+)  (intracellular)
   Genes: Caka_1328
   KEGG R02235

2. 5,6,7,8-tetrahydrofolate:NAD+ oxidoreductase (MNXR14705_i), EC 1.5.1.3
   H(+) + NADH(2-) + dihydrofolate(2-) <-> (6S)-5,6,7,8-tetrahydrofolate + NAD(+)  (intracellular)
   Genes: Caka_1328
   KEGG R00936

3. 5,6,7,8-tetrahydrofolate:NAD+ oxidoreductase (MNXR14706_i), EC 1.5.1.3
   2 H(+) + 2 NADH(2-) + folate <-> (6S)-5,6,7,8-tetrahydrofolate + 2 NAD(+)  (intracellular)
   Genes: Caka_1328
   KEGG R00937

4. 5,6,7,8-tetrahydrofolate:NADP+ oxidoreductase (MNXR1561_i), EC 1.5.1.3
   H(+) + dihydrofolate(2-) + NADPH <-> NADP(+) + (6S)-5,6,7,8-tetrahydrofolate  (intracellular)
   Genes: Caka_1328 or MetaCyc_GI4D_1353_MONOMER
   KEGG R00939

5. dihydrofolate:NADP+ oxidoreductase (MNXR2269_i), EC 1.5.1.3
   H(+) + NADPH + folate <-> dihydrofolate(2-) + NADP(+)  (intracellular)
   Genes: Caka_1328
   KEGG R02236

6. 7,8-dihydropteroate:L-glutamate ligase (ADP-forming) (MNXR32670_i), EC 6.3.2.12, 6.3.2.17
   H(+) + dihydrofolate(2-) + ADP + phosphate <-> ATP + L-glutamate + 7,8-dihydropteroate  (intracellular)
   Genes: Caka_1970 or MetaCyc_GI4D_2010_MONOMER
   KEGG R02237

7. 2-amino-4-hydroxy-6-hydroxymethyl-7,8-dihydropteridine-diphosphate:4-aminobenzoate 2-amino-4-hydroxydihydropteridine-6-methenyltransferase (MNXR55231_i), EC 2.5.1.15
   2-Amino-4-hydroxy-6-hydroxymethyl-7,8-dihydropteridine diphosphate + 4-aminobenzoate <-> diphosphate(3-) + 7,8-dihydropteroate  (intracellular)
   Genes: Caka_2395 or MetaCyc_GI4D_2437_MONOMER
   KEGG R03067

8. 2-amino-4-hydroxy-6-hydroxymethyl-7,8-dihydropteridine:4-aminobenzoate 2-amino-4-hydroxydihydropteridine-6-methenyltransferase (MNXR1587_i), EC 2.5.1.15
   H2O + 7,8-dihydropteroate <-> 4-aminobenzoate + 2-amino-6-(hydroxymethyl)-7,8-dihydropteridin-4-ol  (intracellular)
   Genes: Caka_2395
   KEGG R03066

9. ATP:2-amino-4-hydroxy-6-hydroxymethyl-7,8-dihydropteridine 6'-pyrophosphotransferase (MNXR55638_i), EC 2.7.6.3
   H(+) + 2-Amino-4-hydroxy-6-hydroxymethyl-7,8-dihydropteridine diphosphate + AMP <-> ATP + 2-amino-6-(hydroxymethyl)-7,8-dihydropteridin-4-ol  (intracellular)
   Genes: Caka_2397 or MetaCyc_GI4D_2439_MONOMER
   KEGG R03503

10. 2-amino-4-hydroxy-6-(D-erythro-1,2,3-trihydroxypropyl)-7,8-dihydropteridine glycolaldehyde-lyase (MNXR1567_i), EC 4.1.2.25
   7,8-dihydroneopterin <-> glycolaldehyde + 2-amino-6-(hydroxymethyl)-7,8-dihydropteridin-4-ol  (intracellular)
   Genes: Caka_2396 or MetaCyc_GI4D_2438_MONOMER
   KEGG R03504

11. 4-amino-4-deoxychorismate pyruvate-lyase (MNXR467_i), EC 4.1.3.38
   H(+) + pyruvate + 4-aminobenzoate <-> 4-amino-4-deoxychorismate(1-)  (intracellular)
   Genes: MetaCyc_GI4D_1074_MONOMER
   KEGG R05553

12. chorismate:L-glutamine aminotransferase (MNXR30623_i), EC 2.6.1.85
   chorismate(2-) + L-glutamine zwitterion <-> 4-amino-4-deoxychorismate(1-) + L-glutamate  (intracellular)
   Genes: Caka_2392 or MetaCyc_GI4D_1752_MONOMER
   KEGG R01716

13. Tetrahydrofolyl-[Glu](n):L-glutamate gamma-ligase (ADP-forming) (MNXR36005_i), EC 6.3.2.17
   Tetrahydrofolyl-[Glu](n) + ATP + L-glutamate <-> Tetrahydrofolyl-[Glu](n) + ADP + phosphate  (intracellular)
   Genes: Caka_1970
   KEGG R04241

14. Tetrahydrofolate:L-glutamate gamma-ligase (ADP-forming) (MNXR55940_i), EC 6.3.2.17
   ATP + (6S)-5,6,7,8-tetrahydrofolate + L-glutamate <-> a tetrahydrofolate-glutamate + ADP + phosphate  (intracellular)
   Genes: Caka_1970
   KEGG R00942

15. GTP 8,9-lyase (cyclic pyranopterin monophosphate-forming) (MNXR61132_i), EC 4.1.99.18
   H2O + GTP <-> diphosphate(3-) + cyclic pyranopterin monophosphate hydrate  (intracellular)
   Genes: Caka_0334 or Caka_0337
   KEGG R09394

16. R09395 (MNXR61133_i)
   cyclic pyranopterin monophosphate hydrate + 2 a sulfur acceptor <-> Molybdopterin  (intracellular)
   Genes: Caka_0332 or Caka_0858
   KEGG R09395

17. R04638 (MNXR1717_i), EC 3.6.1.-, 3.6.1.n4
   H2O + 7,8-dihydroneopterin 3'-triphosphate(4-) <-> H(+) + diphosphate(3-) + 7,8-dihydroneopterin 3'-phosphate(2-)  (intracellular)
   KEGG R04638

18. R04621 (MNXR1716_i), EC 3.6.1.-
   phosphate + 7,8-dihydroneopterin <-> 7,8-dihydroneopterin 3'-phosphate(2-) + H2O  (intracellular)
   KEGG R04621

19. 5,6,7,8-tetrahydrofolate:NADP+ oxidoreductase (MNXR14707_i), EC 1.5.1.3
   2 H(+) + 2 NADPH + folate <-> 2 NADP(+) + (6S)-5,6,7,8-tetrahydrofolate  (intracellular)
   Genes: Caka_1328
   KEGG R00940

20. 7-aminomethyl-7-carbaguanine:NADP+ oxidoreductase (MNXR8748_i), EC 1.7.1.13
   3 H(+) + 7-cyano-7-deazaguanine + 2 NADPH <-> 7-ammoniomethyl-7-deazaguanine + 2 NADP(+)  (intracellular)
   Genes: Caka_1749 or MetaCyc_GI4D_1782_MONOMER
   KEGG R07605

21. 7-carboxy-7-carbaguanine:ammonia ligase (ADP-forming) (MNXR19155_i), EC 6.3.4.20
   H(+) + H2O + 7-cyano-7-deazaguanine + ADP + phosphate <-> NH4(+) + ATP + 7-carboxy-7-deazaguanine  (intracellular)
   Genes: Caka_1799
   KEGG R09978

22. 2-Amino-4-hydroxy-6-(erythro-1,2,3-trihydroxypropyl) dihydropteridine triphosphate phosphohydrolase (alkaline optimum) (MNXR603_i), EC 3.1.3.1
   3 H2O + 7,8-dihydroneopterin 3'-triphosphate(4-) <-> 2 H(+) + 3 phosphate + 7,8-dihydroneopterin  (intracellular)
   Genes: Caka_0432 or Caka_0924 or Caka_1930
   KEGG R04620

23. 2-amino-4-hydroxy-6-(erythro-1,2,3-trihydroxypropyl) dihydropteridine triphosphate lyase (MNXR4511_i), EC 4.2.3.12
   H(+) + triphosphate(4-) + 6-pyruvoyl-5,6,7,8-tetrahydropterin <-> H(+) + 7,8-dihydroneopterin 3'-triphosphate(4-)  (intracellular)
   Genes: Caka_1798 or MetaCyc_GI4D_1832_MONOMER
   KEGG R04286

24. 7,8-dihydroneopterin 3'-triphosphate acetaldehyde-lyase (6-carboxy-5,6,7,8-tetrahydropterin and triphosphate-forming) (MNXR19140_i), EC 4.1.2.50
   H(+) + H2O + 7,8-dihydroneopterin 3'-triphosphate(4-) <-> 2 H(+) + 6-carboxy-5,6,7,8-tetrahydropterin + triphosphate(4-) + acetaldehyde  (intracellular)
   Genes: Caka_1798
   KEGG R09959